De Novo Triacylglycerol Biosynthesis TG(14:1(9Z)/20:1(11Z)/18:1(11Z)) (SMP0020861, PW021736)

Organism: Homo sapiens
Category: Metabolic

Summary
A triglyceride (TG, triacylglycerol, TAG, or triacylglyceride) is an ester derived from glycerol and three fatty acids. Triglycerides are the main constituents of body fat in humans and other animals, as well as vegetable fat. They are also present in the blood to enable the bidirectional transference of adipose fat and blood glucose from the liver, and are a major component of human skin oils. (Wikipedia) De novo biosynthesis of triglycerides is also known as the phosphatidic acid pathway, and it is mainly associated with the liver and adipose tissue. All membrane-localized enzymes are coloured dark green in the image. First, dihydroxyacetone phosphate (or glycerone phosphate) from glycolysis is used by the cytosolic enzyme glycerol-3-phosphate dehydrogenase [NAD(+)] to synthesize sn-glycerol 3-phosphate. Second, the mitochondrial outer membrane enzyme glycerol-3-phosphate acyltransferase esterifies an acyl-group to the sn-1 position of sn-glycerol 3-phosphate to form 1-acyl-sn-glycerol 3-phosphate (lysophosphatidic acid or LPA). The next three steps are localized to the endoplasmic reticulum membrane. The enzyme 1-acyl-sn-glycerol-3-phosphate acyltransferase converts LPA into phosphatidic acid (1,2-diacyl-sn-glycerol 3-phosphate) by esterifying an acyl-group to the sn-2 position of the glycerol backbone. Next, magnesium-dependent phosphatidate phosphatase catalyzes the conversion of phosphatidic acid into diacylglycerol. Last, the enzyme diacylglycerol O-acyltransferase synthesizes triacylglycerol from diacylglycerol and a fatty acyl-CoA.

Proteins
Glycerol-3-phosphate acyltransferase 1, mitochondrial (GPAM, Q9HCL2); Glycerol-3-phosphate dehydrogenase [NAD(+)], cytoplasmic (GPD1, P21695); 1-acyl-sn-glycerol-3-phosphate acyltransferase alpha (AGPAT1, Q99943); Diacylglycerol O-acyltransferase 1 (DGAT1, O75907); Phosphatidate phosphatase LPIN1 (LPIN1, Q14693)

Metabolites
Coenzyme A; DG(14:1(9Z)/20:1(11Z)/0:0); Dihydroxyacetone phosphate; Glycerol 3-phosphate; Gondoyl-CoA; Hydrogen Ion; LPA(14:1(9Z)/0:0); Myristoleoyl-CoA; NAD; NADH; PA(14:1(9Z)/20:1(11Z)); Phosphate; TG(14:1(9Z)/20:1(11Z)/18:1(11Z)); Water; cis-Vaccenoyl-CoA

Steps
1. NADH + Dihydroxyacetone phosphate + Hydrogen Ion => NAD + Glycerol 3-phosphate; enzyme: Glycerol-3-phosphate dehydrogenase [NAD(+)], cytoplasmic (GPD1)
2. Myristoleoyl-CoA + Glycerol 3-phosphate => Coenzyme A + LPA(14:1(9Z)/0:0); enzyme: Glycerol-3-phosphate acyltransferase 1, mitochondrial (GPAM)
3. Gondoyl-CoA + LPA(14:1(9Z)/0:0) => Coenzyme A + PA(14:1(9Z)/20:1(11Z)); enzyme: 1-acyl-sn-glycerol-3-phosphate acyltransferase alpha (AGPAT1)
4. Water + PA(14:1(9Z)/20:1(11Z)) => DG(14:1(9Z)/20:1(11Z)/0:0) + Phosphate; enzyme: Phosphatidate phosphatase LPIN1 (LPIN1)
5. DG(14:1(9Z)/20:1(11Z)/0:0) + cis-Vaccenoyl-CoA => Coenzyme A + TG(14:1(9Z)/20:1(11Z)/18:1(11Z)); enzyme: Diacylglycerol O-acyltransferase 1 (DGAT1)

Linked pathways
Glycolysis via Dihydroxyacetone phosphate

References
PMID 18238778, PMID 21873652, PMID 16214399, PMID 8944226, PMID 24549054, PMID 7772607, PMID 14702039, PMID 17974005